m9-EX_glc_e7.44-controlContext_Model (extrevaro/e-merlin): Transport, Outer Membrane Porin
Organism: Pseudomonas putida KT2440
54 reactions and 16 genes.
The model file names no subsystems; reactions are grouped by the subsystem or pathway that their identifiers have in BiGG, VMH, KEGG or MetaCyc, so a group may be only a fragment of its pathway.

1. Cisaconitat transport via diffusion extracellular to periplasm (ACONCtex)
   Cis-Aconitate [extracellular space] ⇌ Cis-Aconitate [periplasm]
   Genes: PP_1419 or PP_2058

2. L-arginine transport via diffusion (extracellular to periplasm) (ARGtex)
   L-Arginine [extracellular space] ⇌ L-Arginine [periplasm]
   Genes: PP_1206

3. Calcium (Ca+2) transport via diffusion (extracellular to periplasm) (CA2tex), EC 3.6.3.8
   Calcium [extracellular space] ⇌ Calcium [periplasm]

4. L-Cysteinylglycine transport via diffusion (extracellular to periplasm) (CGLYtex)
   Cys Gly C5H10N2O3S [extracellular space] ⇌ Cys Gly C5H10N2O3S [periplasm]
   Genes: PP_0883

5. Copper (Cu+2) transport via diffusion (extracellular to periplasm) (CU2tex)
   Copper [extracellular space] ⇌ Copper [periplasm]

6. Ethanesulfonate transport via diffusion (extracellular to periplasm) (ETHSO3tex)
   Ethanesulfonate [extracellular space] ⇌ Ethanesulfonate [periplasm]
   Genes: PP_0234

7. Iron (II) transport via diffusion (extracellular to periplasm) (FE2tex)
   Fe2+ [extracellular space] ⇌ Fe2+ [periplasm]

8. D-fructose transport via diffusion (extracellular to periplasm) (FRUtex)
   D-Fructose [extracellular space] ⇌ D-Fructose [periplasm]
   Genes: PP_1019 or PP_1445 or PP_3570

9. D-galacturonate transport via diffusion (extracellular to periplasm) (GALURtex)
   D-Galacturonate [extracellular space] ⇌ D-Galacturonate [periplasm]
   Genes: PP_1173

10. D-gluconate transport via diffusion (extracellular to periplasm) (GLCNtex)
   D-Gluconate [extracellular space] ⇌ D-Gluconate [periplasm]
   Genes: PP_1173

11. D-glucuronat transport via diffusion (extracellular to periplasm) (GLCURtex)
   D-Glucuronate [extracellular space] ⇌ D-Glucuronate [periplasm]
   Genes: PP_1173

12. Glucose transport via diffusion (extracellular to periplasm) (GLCtex)
   D-Glucose [extracellular space] ⇌ D-Glucose [periplasm]
   Genes: PP_1019 or PP_1445 or PP_3570

13. L-glutamine transport via diffusion (extracellular to periplasm) (GLNtex)
   L-Glutamine [extracellular space] ⇌ L-Glutamine [periplasm]
   Genes: PP_0883

14. L-glutamate transport via diffusion (extracellular to periplasm) (GLUtex)
   L-Glutamate [extracellular space] ⇌ L-Glutamate [periplasm]
   Genes: PP_0883

15. Glycolate transport via diffusion (extracellular to periplasm) (GLYCLTtex)
   Glycolate C2H3O3 [extracellular space] ⇌ Glycolate C2H3O3 [periplasm]

16. Glycerol transport via diffusion (extracellular to periplasm) (GLYCtex)
   Glycerol [extracellular space] ⇌ Glycerol [periplasm]
   Genes: PP_1019 or PP_1445

17. Glycine transport via diffusion (extracellular to periplasm) (GLYtex)
   Glycine [extracellular space] ⇌ Glycine [periplasm]
   Genes: PP_0883

18. H2O transport via diffusion (extracellular to periplasm) (H2Otex)
   H2O [extracellular space] ⇌ H2O [periplasm]
   Genes: PP_s0001

19. L-histidine transport via diffusion (extracellular to periplasm) (HIStex)
   L-Histidine [extracellular space] ⇌ L-Histidine [periplasm]
   Genes: PP_0799

20. Hexanoate transport via diffusion (extracellular to periplasm) (HXAtex)
   Hexanoate (n-C6:0) [extracellular space] → Hexanoate (n-C6:0) [periplasm]
   Genes: PP_1689

21. Proton transport via diffusion (extracellular to periplasm) (Htex)
   H+ [extracellular space] ⇌ H+ [periplasm]

22. Citrate transport via diffusion extracellular to periplasm (ICITtex)
   Isocitrate [extracellular space] ⇌ Isocitrate [periplasm]
   Genes: PP_1419 or PP_2058

23. Isethionate transport via diffusion (extracellular to periplasm) (ISETACtex)
   Isethionic acid [extracellular space] ⇌ Isethionic acid [periplasm]
   Genes: PP_0234

24. Potassium transport via diffusion (extracellular to periplasm) (Ktex)
   Potassium [extracellular space] ⇌ Potassium [periplasm]

25. L-alanyl-L-glutamate transport via diffusion (extracellular to periplasm) (LALALGLUtex)
   L-alanine-L-glutamate [extracellular space] ⇌ L-alanine-L-glutamate [periplasm]
   Genes: PP_0883

26. L-lysine transport via diffusion (extracellular to periplasm) (LYStex)
   L-Lysine [extracellular space] ⇌ L-Lysine [periplasm]
   Genes: PP_1206

27. Methanol transport via diffusion (extracellular to periplasm) (MEOHtex)
   Methanol [extracellular space] ⇌ Methanol [periplasm]
   Genes: PP_s0001

28. Magnesium (Mg+2) transport via diffusion (extracellular to periplasm) (MG2tex)
   Magnesium [extracellular space] ⇌ Magnesium [periplasm]

29. Manganese (Mn+2) transport via diffusion (extracellular to periplasm) (MNtex)
   Manganese [extracellular space] ⇌ Manganese [periplasm]

30. Methanesulfonate transport via diffusion (extracellular to periplasm) (MSO3tex)
   Methanesulfonate [extracellular space] ⇌ Methanesulfonate [periplasm]
   Genes: PP_0234

31. Nicotinic acid transport via diffusion (extracellular to periplasm) (NACtex)
   Nicotinate [extracellular space] ⇌ Nicotinate [periplasm]
   Genes: PP_3939

32. Sodium transport via diffusion (extracellular to periplasm) (NAtex)
   Sodium [extracellular space] ⇌ Sodium [periplasm]

33. Ammonia transport via diffusion (extracellular to periplasm) (NH4tex)
   Ammonium [extracellular space] ⇌ Ammonium [periplasm]

34. Nickel transport via diffusion (extracellular to periplasm) (NI2tex)
   Nickel [extracellular space] ⇌ Nickel [periplasm]

35. Oxygen transport via diffusion (extracellular to periplasm) (O2tex)
   O2 [extracellular space] ⇌ O2 [periplasm]
   Genes: PP_s0001

36. Octanoate transport via diffusion (extracellular to periplasm) (OCTAtex)
   Octanoate (n-C8:0) [extracellular space] → Octanoate (n-C8:0) [periplasm]
   Genes: PP_1689

37. Phosphate transport via diffusion (extracellular to periplasm) (PItex)
   Phosphate [extracellular space] ⇌ Phosphate [periplasm]
   Genes: PP_0037

38. L-Prolinylglycine transport via diffusion (extracellular to periplasm) (PROGLYtex)
   L-Prolinylglycine [extracellular space] ⇌ L-Prolinylglycine [periplasm]
   Genes: PP_0883

39. L-proline transport via diffusion (extracellular to periplasm) (PROtex)
   L-Proline [extracellular space] ⇌ L-Proline [periplasm]
   Genes: PP_5250

40. Quinate transport via diffusion (extracellular to periplasm) (QUIN2tex)
   Quinate [extracellular space] ⇌ Quinate [periplasm]
   Genes: PP_3570

41. Sulfate transport via diffusion (extracellular to periplasm) (SO4tex)
   Sulfate [extracellular space] ⇌ Sulfate [periplasm]

42. Sulfoaceate transport via diffusion (extracellular to periplasm) (SULFACtex)
   Sulfoacetate [extracellular space] ⇌ Sulfoacetate [periplasm]
   Genes: PP_0234

43. Taurine transport via diffusion (extracellular to periplasm) (TAURtex)
   Taurine C2H7NO3S [extracellular space] ⇌ Taurine C2H7NO3S [periplasm]
   Genes: PP_0234

44. L-tyrosine transport via diffusion (extracellular to periplasm) (TYRtex)
   L-Tyrosine [extracellular space] ⇌ L-Tyrosine [periplasm]
   Genes: PP_3630

45. Zinc (Zn+2) transport via diffusion (extracellular to periplasm) (Zn2tex)
   Zinc [extracellular space] ⇌ Zinc [periplasm]

46. Acetate transport via diffusion (extracellular to periplasm) (ACtex)
   Acetate [extracellular space] ⇌ Acetate [periplasm]

47. D-alanyl-D-alanine (DalaDala) transport via diffusion (extracellular to periplasm) (ALAALAtex)
   D-Alanyl-D-alanine [extracellular space] ⇌ D-Alanyl-D-alanine [periplasm]
   Genes: PP_0883

48. Butanesulfonate transport via diffusion (extracellular to periplasm) (BUTSO3tex)
   Butanesulfonate [extracellular space] ⇌ Butanesulfonate [periplasm]
   Genes: PP_0234

49. Citrate transport via diffusion (extracellular to periplasm) (CITtex)
   Citrate [extracellular space] ⇌ Citrate [periplasm]
   Genes: PP_1419 or PP_2058

50. Chloride (Cl-1) transport via diffusion (extracellular to periplasm) (CLtex)
   Chloride [extracellular space] ⇌ Chloride [periplasm]

51. CO2 transport via diffusion (extracellular to periplasm) (CO2tex)
   CO2 [extracellular space] ⇌ CO2 [periplasm]
   Genes: PP_s0001

52. Cobalt (Co+2) transport via diffusion (extracellular to periplasm) (COBALT2tex)
   Co2+ [extracellular space] ⇌ Co2+ [periplasm]

53. Decanoate transport via diffusion (extracellular to periplasm) (DCAtex)
   Decanoate (n-C10:0) [extracellular space] → Decanoate (n-C10:0) [periplasm]
   Genes: PP_1689

54. D-lactate transport via diffusion (extracellular to periplasm) (D_LACtex)
   D-Lactate [extracellular space] ⇌ D-Lactate [periplasm]

Genes: PP_1419, PP_2058, PP_1206, PP_0883, PP_0234, PP_1019, PP_1445, PP_3570, PP_1173, PP_s0001, PP_0799, PP_1689, PP_3939, PP_0037, PP_5250, PP_3630